Cardiolipin Biosynthesis CL(22:6(4Z,7Z,10Z,13Z,16Z,19Z)/14:0/18:4(6Z,9Z,12Z,15Z)/18:2(9Z,12Z)) (SMP0230026)

Organism: Homo sapiens
Category: Metabolite Pathway / Metabolic

Summary:
Cardiolipin (CL) is an important component of the inner mitochondrial membrane where it constitutes about 20% of the total lipid composition. It is essential for the optimal function of numerous enzymes that are involved in mitochondrial energy metabolism (Wikipedia). Cardiolipin biosynthesis occurs mainly in the mitochondria, but there also exists an alternative synthesis route for CDP-diacylglycerol that takes place in the endoplasmic reticulum. This second route may supplement this pathway. All membrane-localized enzymes are coloured dark green in the image. First, dihydroxyacetone phosphate (or glycerone phosphate) from glycolysis is used by the cytosolic enzyme glycerol-3-phosphate dehydrogenase [NAD(+)] to synthesize sn-glycerol 3-phosphate. Second, the mitochondrial outer membrane enzyme glycerol-3-phosphate acyltransferase esterifies an acyl-group to the sn-1 position of sn-glycerol 3-phosphate to form 1-acyl-sn-glycerol 3-phosphate (lysophosphatidic acid or LPA). Third, the enzyme 1-acyl-sn-glycerol-3-phosphate acyltransferase converts LPA into phosphatidic acid (PA or 1,2-diacyl-sn-glycerol 3-phosphate) by esterifying an acyl-group to the sn-2 position of the glycerol backbone. PA is then transferred to the inner mitochondrial membrane to continue cardiolipin synthesis. Fourth, magnesium-dependent phosphatidate cytidylyltransferase catalyzes the conversion of PA into CDP-diacylglycerol. Fifth, CDP-diacylglycerol--glycerol-3-phosphate 3-phosphatidyltransferase synthesizes phosphatidylglycerophosphate (PGP). Sixth, phosphatidylglycerophosphatase and protein-tyrosine phosphatase dephosphorylates PGP to form phosphatidylglycerol (PG). Last, cardiolipin synthase catalyzes the synthesis of cardiolipin by transferring a phosphatidyl group from a second CDP-diacylglycerol to PG. It requires a divalent metal cation cofactor.

References:
PMID 16678169, PMID 21173190, PMID 22409430, PMID 18238778, PMID 24549054, PMID 7772607, PMID 14702039, PMID 17974005